One subsystem of Gut microbiome atlas model msp_0010, a genome-scale metabolic model of Bacteroides fragilis 1 (metagenomic species pangenome msp_0010): 5 reactions.
The model file names no subsystems; reactions are grouped by the subsystem or pathway that their identifiers have in BiGG, VMH, KEGG or MetaCyc, so a group may be only a fragment of its pathway.

reaction | equation | compartment | EC | gene rule | PMID
S-Formylglutathione hydrolase | H2O + S-Formylglutathione => GSH + Formate + H+ | cytosol | 3.1.2.12 | - | -
Hydrogen:(acceptor) oxidoreductase | Coenzyme F420 + H2 => Reduced coenzyme F420 | cytosol | 1.12.98.1 | - | -
ATP:D-fructose-6-phosphate 1-phosphotransferase | ATP + D-fructose-6-phosphate => ADP + D-fructose-1,6-bisphosphate | cytosol | 2.7.1.11 | - | -
D-Fructose-1,6-bisphosphate 1-phosphohydrolase | H2O + D-fructose-1,6-bisphosphate => Phosphate + H+ + D-fructose-6-phosphate | cytosol | 3.1.3.11 | - | -
D-Fructose-1,6-bisphosphate D-glyceraldehyde-3-phosphate-lyase | D-fructose-1,6-bisphosphate <=> Glycerone-phosphate + Glyceraldehyde3-phosphate | cytosol | 4.1.2.13 | - | -

Subsystem: Methane metabolism